Path2Models BMID000000140663: Biosynthesis of siderophore group nonribosomal peptides
Organism: Mycobacterium tuberculosis H37Rv
2 reactions and 2 genes.
The model assigns no subsystems; reactions are grouped by the KEGG pathway of their KEGG reaction, so a group may be only a fragment of its pathway. Arrows are two-way because the pipeline did not curate directions.

- chorismate(2-) ⇌ isochorismate(2-) in the intracellular. chorismate hydroxymutase (EC 5.4.4.2, 5.4.99.6), encoded by entC [Rv3215] or mbtI [Rv2386c].
- pyruvate + salicylate ⇌ isochorismate(2-) in the intracellular. isochorismate pyruvate-lyase (salicylate-forming) (EC 4.2.99.21), encoded by mbtI [Rv2386c].